One subsystem of 93061.132 (emmamglass/PATHGENN), a genome-scale metabolic model of Staphylococcus aureus subsp. aureus NCTC 8325: 33 reactions and 43 genes.
The model file names no subsystems; reactions are grouped by the subsystem or pathway that their identifiers have in BiGG, VMH, KEGG or MetaCyc, so a group may be only a fragment of its pathway.
The model names genes by KEGG entries, such as bcu:BCAH820_3210. These are probably homologs, not this organism's own genes.

1. Acetyl-Coa:Putrescine N-Acetyltransferase, EC 2.3.1.57
   Putrescine + Acetyl-CoA → N-Acetylputrescine + CoA + H+  (cytosol)
   Genes: bcu:BCAH820_3210 or bamn:BASU_0552 or ssp:SSP1903 or tkr:C7K43_06980 or osi:DLJ48_06215

2. Atp:L-Arginine Nomega-Phosphotransferase, EC 2.7.3.3
   L-Arginine + ATP ⇌ Phosphoarginine + ADP + H+  (cytosol)
   Genes: alp:LPB137_00180

3. ARGINASE-RXN, EC 3.5.3.1
   H2O + L-Arginine ⇌ Ornithine + Urea  (cytosol)
   Genes: sau:SA1968

4. 2-N-acetyl-L-ornithine:L-glutamate N-acetyltransferase, EC 2.3.1.35
   L-Glutamate + N-Acetylornithine ⇌ Ornithine + N-Acetyl-L-glutamate  (cytosol)
   Genes: sam:MW0157

5. Carbamoyl-phosphate:L-ornithine carbamoyltransferase, EC 2.1.3.3
   Ornithine + Carbamoylphosphate → Phosphate + H+ + Citrulline  (cytosol)
   Genes: sac:SACOL1181 or sam:MW2555

6. N-(omega)-Hydroxyarginine,NADPH:oxygen oxidoreductase(nitric-oxide-forming), EC 1.14.13.165, 1.14.13.39
   2 N-(omega)-Hydroxyarginine + NADPH + 2 O2 ⇌ 2 H2O + NADP + H+ + 2 Citrulline + 2 NO  (cytosol)
   Genes: toq:HCG51_05865

7. L-Ornithine:2-oxo-acid aminotransferase, EC 2.6.1.13
   2-Oxoglutarate + Ornithine ⇌ L-Glutamate + L-Glutamate5-semialdehyde  (cytosol)
   Genes: sam:MW0159 or sau:SA0818

8. Amino-Acid N-Acetyltransferase, EC 2.3.1.1
   Acetyl-CoA + L-Glutamate → CoA + H+ + N-Acetyl-L-glutamate  (cytosol)
   Genes: sam:MW0157 or rhoz:GXP67_11135 or psuu:Psuf_024680 or haz:A9404_04690 or ade:Adeh_1022

9. ACETYLGLUTKIN-RXN, EC 2.7.2.8
   ATP + N-Acetyl-L-glutamate ⇌ ADP + n-acetylglutamyl-phosphate  (cytosol)
   Genes: sau:SA0176

10. N-Acetyl-G-Glutamyl-Phosphate Reductase, Irreversible, Mitochondrial, EC 1.2.1.38
   n-acetylglutamyl-phosphate + NADPH + H+ ⇌ 2-Acetamido-5-oxopentanoate + NADP + Phosphate  (cytosol)
   Genes: sas:SAS0159

11. L-Glutamate 5-semialdehyde:NAD+ oxidoreductase, EC 1.2.1.88, 1.5.1.12
   L-Glutamate5-semialdehyde + H2O + NAD ⇌ NADH + L-Glutamate + 2 H+  (cytosol)
   Genes: sau:SA2341 or let:O77CONTIG1_03057

12. L-erythro-4-Hydroxyglutamate:2-oxoglutarate aminotransferase, EC 2.6.1.1, 2.6.1.23
   (2S,4R)-2-amino-4-hydroxypentanedioate + 2-Oxoglutarate ⇌ (2R)-2-hydroxy-4-oxopentanedioate + L-Glutamate  (cytosol)
   Genes: tphg:FUT81_09625

13. L-Ornithine Ammonia-Lyase (Cyclizing; L-Proline-Forming), EC 4.3.1.12
   Ornithine → L-Proline + NH3  (cytosol)
   Genes: car:cauri_1343

14. 1-pyrroline-5-carboxylate reductase, EC 1.5.1.2
   L-Proline + NADP ⇌ 1-Pyrroline-5-carboxylate + NADPH + 2 H+  (cytosol)
   Genes: aka:TKWG_11425 or fpla:A4U99_07255 or sar:SAR1579

15. 1-pyrroline-5-carboxylate reductase, EC 1.5.1.2
   NAD + L-Proline ⇌ NADH + 2 H+ + 1-Pyrroline-5-carboxylate  (cytosol)
   Genes: aka:TKWG_11425 or fpla:A4U99_07255 or sar:SAR1579

16. Proline Racemase, EC 5.1.1.4
   L-Proline → D-Proline  (cytosol)
   Genes: hdi:HDIA_0807

17. Urea:carbon-dioxide ligase (ADP-forming), EC 6.3.4.6
   Urea + ATP + H2CO3 ⇌ ADP + Phosphate + H+ + Allophanate  (cytosol)
   Genes: thw:BMG03_12635

18. Urea-1-carboxylate amidohydrolase, EC 3.5.1.54
   Allophanate + H2O + 3 H+ → 2 NH3 + 2 CO2  (cytosol)
   Genes: acb:A1S_1269 or rle:pRL100433 or psb:Psyr_2720 or ndp:E2C04_14660

19. HPROa, EC 1.5.1.2
   trans-4-Hydroxy-L-proline + NAD ⇌ 3-Hydroxy-L-1-pyrroline-5-carboxylate + NADH + 2 H+  (cytosol)
   Genes: aka:TKWG_11425 or fpla:A4U99_07255 or sar:SAR1579

20. L-hydroxyproline dehydrogenase (NADP), EC 1.5.1.2
   NADP + trans-4-Hydroxy-L-proline ⇌ NADPH + 2 H+ + 3-Hydroxy-L-1-pyrroline-5-carboxylate  (cytosol)
   Genes: aka:TKWG_11425 or fpla:A4U99_07255 or sar:SAR1579

21. ARGDC, EC 4.1.1.19
   L-Arginine + H+ ⇌ Agmatine + CO2  (cytosol)
   Genes: spor:SporoP33_09465

22. ARGININE-DEIMINASE-RXN, EC 3.5.3.6
   H2O + L-Arginine → NH3 + Citrulline  (cytosol)
   Genes: sam:MW2556

23. Creatinine iminohydrolase, EC 3.5.4.1, 3.5.4.21
   Creatinine + H2O + H+ ⇌ N-Methylhydantoin + NH3  (cytosol)
   Genes: sfa:Sfla_2548

24. N4-Acetylaminobutanal:NAD+ oxidoreductase, EC 1.2.1.3
   N4-Acetylaminobutanal + H2O + NAD ⇌ 4-Acetamidobutanoate + NADH + 2 H+  (cytosol)
   Genes: sau:SA1924 or sac:SACOL0154 or sam:MW1861

25. 4-Aminobutyraldehyde:NAD+ oxidoreductase, EC 1.2.1.3
   4-Aminobutanal + H2O + NADP ⇌ GABA + NADPH + 2 H+  (cytosol)
   Genes: sau:SA1924 or sac:SACOL0154 or sam:MW1861

26. 1-pyrroline dehydrogenase, EC 1.2.1.-, 1.2.1.19, 1.2.1.3
   H2O + NAD + 4-Aminobutanal ⇌ NADH + 2 H+ + GABA  (cytosol)
   Genes: sau:SA1924 or sac:SACOL0154 or sam:MW1861

27. rxn05124, EC 1.4.3.-, 1.4.3.M3
   gamma-L-Glutamylputrescine + H2O + O2 → gamma-glutamyl-gamma-butyraldehyde + NH3 + H2O2  (cytosol)
   Genes: bac:BamMC406_5161

28. 4-Guanidinobutanamide amidohydrolase, EC 3.5.1.4
   4-Guanidinobutanamide + H2O → 4-Guanidinobutanoate + NH3  (cytosol)
   Genes: lagg:B0E33_10030 or vei:Veis_0353

29. D-Aspartate:2-oxoglutarate aminotransferase, EC 2.6.1.21
   D-Aspartate + 4-Hydroxy-2-oxoglutarate ⇌ Oxaloacetate + 4-Hydroxy-L-glutamate  (cytosol)
   Genes: sac:SACOL1800

30. L-erythro-4-Hydroxyglutamate:NAD+ oxidoreductase, EC 1.5.1.12, 1.5.99.8
   4-Hydroxy-L-glutamate + NADH + 2 H+ ⇌ L-4-Hydroxyglutamatesemialdehyde + H2O + NAD  (cytosol)
   Genes: sau:SA2341 or let:O77CONTIG1_03057

31. L-Arginine,NADPH:oxygen oxidoreductase (nitric-oxide-forming), EC 1.14.13.39
   3 NADPH + 4 O2 + 2 L-Arginine + H+ → 2 NO + 4 H2O + 3 NADP + 2 Citrulline  (cytosol)
   Genes: toq:HCG51_05865

32. L-Arginine,Nadph:Oxygen Oxidoreductase (N-(Omega)-Hydroxyarginine-Forming), EC 1.14.13.39
   NADPH + O2 + L-Arginine + H+ → H2O + NADP + N-(omega)-Hydroxyarginine  (cytosol)
   Genes: toq:HCG51_05865

33. Creatinine amidohydrolase, EC 3.5.2.10
   Creatinine + H2O ⇌ Creatine  (cytosol)
   Genes: crs:FQB35_12790

Genes: sam:MW0157, rhoz:GXP67_11135, psuu:Psuf_024680, haz:A9404_04690, ade:Adeh_1022, acb:A1S_1269, rle:pRL100433, psb:Psyr_2720, ndp:E2C04_14660, bcu:BCAH820_3210, bamn:BASU_0552, ssp:SSP1903, tkr:C7K43_06980, osi:DLJ48_06215, thw:BMG03_12635, alp:LPB137_00180, sau:SA1968, aka:TKWG_11425, fpla:A4U99_07255, sar:SAR1579, sac:SACOL1181, sam:MW2555, spor:SporoP33_09465, sam:MW2556, hdi:HDIA_0807, sfa:Sfla_2548, sau:SA2341, let:O77CONTIG1_03057, sam:MW0159, sau:SA0818, sau:SA1924, sac:SACOL0154, sam:MW1861, bac:BamMC406_5161, lagg:B0E33_10030, vei:Veis_0353, sas:SAS0159, sau:SA0176, sac:SACOL1800, tphg:FUT81_09625, toq:HCG51_05865, crs:FQB35_12790, car:cauri_1343

Subsystem: Arginine and proline metabolism